KBase model GCF_000739085.1: Phenylalanine, tyrosine and tryptophan biosynthesis
Organism: Amycolatopsis methanolica 239
19 reactions and 19 genes.
The model file names no subsystems; reactions are grouped by the subsystem or pathway that their identifiers have in BiGG, VMH, KEGG or MetaCyc, so a group may be only a fragment of its pathway.

- NADP + Pretyrosine => NADPH + CO2 + L-Tyrosine in the cytosol. L-arogenate:NADP+ oxidoreductase (EC 1.3.1.78, 1.3.1.79), encoded by AMETH_RS01720.
- ATP + Shikimate <=> ADP + H+ + 3-phosphoshikimate in the cytosol. ATP:shikimate 3-phosphotransferase (EC 2.7.1.71), encoded by AMETH_RS20820.
- Phosphoenolpyruvate + 3-phosphoshikimate <=> Phosphate + 5-O--1-Carboxyvinyl-3-phosphoshikimate in the cytosol. Phosphoenolpyruvate:3-phosphoshikimate 5-O-(1-carboxyvinyl)-transferase (EC 2.5.1.19), encoded by AMETH_RS13465.
- 5-O--1-Carboxyvinyl-3-phosphoshikimate => Phosphate + Chorismate in the cytosol. 5-O-(1-Carboxyvinyl)-3-phosphoshikimate phosphate-lyase (chorismate-forming) (EC 4.2.3.5), encoded by AMETH_RS20825.
- L-Glutamine + Chorismate => Pyruvate + L-Glutamate + H+ + Anthranilate in the cytosol. Chorismate pyruvate-lyase (amino-accepting) (EC 4.1.3.27), encoded by AMETH_RS25455 and AMETH_RS02950 and AMETH_RS00255.
- Anthranilate + PRPP => PPi + H+ + N-5-phosphoribosyl-anthranilate in the cytosol. N-(5-Phospho-D-ribosyl)anthranilate:pyrophosphate phosphoribosyl-transferase (EC 2.4.2.18), encoded by AMETH_RS25710.
- N-5-phosphoribosyl-anthranilate <=> 1-(2-carboxyphenylamino)-1-deoxyribulose 5-phosphate in the cytosol. N-(5-Phospho-beta-D-ribosyl)anthranilate ketol-isomerase (EC 5.3.1.24), encoded by AMETH_RS21900.
- H+ + 1-(2-carboxyphenylamino)-1-deoxyribulose 5-phosphate => H2O + CO2 + Indoleglycerol phosphate in the cytosol. 1-(2-Carboxyphenylamino)-1-deoxy-D-ribulose-5-phosphate carboxy-lyase(cyclizing) (EC 4.1.1.48), encoded by AMETH_RS25445.
- Indoleglycerol phosphate <=> Glyceraldehyde3-phosphate + indol in the cytosol. (1S,2R)-1-C-(indol-3-yl)glycerol 3-phosphate D-glyceraldehyde-3-phosphate-lyase (EC 4.1.2.8, 4.2.1.20), encoded by AMETH_RS25440 and AMETH_RS25435.
- L-Serine + indol => H2O + L-Tryptophan in the cytosol. L-serine hydro-lyase (adding indole; L-tryptophan-forming) (EC 4.2.1.122, 4.2.1.20), encoded by AMETH_RS25440 and AMETH_RS25435.
- NH3 + Chorismate => H2O + Pyruvate + H+ + Anthranilate in the cytosol. chorismate pyruvate-lyase (amino-accepting; anthranilate-forming) (EC 4.1.3.27), encoded by AMETH_RS25455 and AMETH_RS02950 and AMETH_RS00255.
- Chorismate => Prephenate in the cytosol. Chorismate pyruvatemutase (EC 5.4.99.5), no gene assigned.
- H+ + Prephenate => H2O + CO2 + Phenylpyruvate in the cytosol. prephenate hydro-lyase (decarboxylating; phenylpyruvate-forming) (EC 4.2.1.51, 4.2.1.91), encoded by AMETH_RS01005.
- Oxaloacetate + Pretyrosine <=> L-Aspartate + Prephenate in the cytosol. L-arogenate:2-oxoglutarate aminotransferase (EC 2.6.1.57, 2.6.1.78), encoded by AMETH_RS01435.
- NADP + Shikimate <=> NADPH + H+ + 3-Dehydroshikimate in the cytosol. Shikimate:NADP+ 3-oxidoreductase (EC 1.1.1.25, 1.1.1.282), encoded by AMETH_RS20905.
- H2O + Phosphoenolpyruvate + D-Erythrose4-phosphate => Phosphate + DAHP in the cytosol. Phosphoenolpyruvate:D-erythrose-4-phosphate C-(1-carboxyvinyl)transferase (phosphate hydrolysing, 2-carboxy-2-oxoethyl-forming) (EC 2.5.1.54, 4.1.2.15), encoded by AMETH_RS24555 and AMETH_RS25360.
- DAHP => Phosphate + 5-Dehydroquinate in the cytosol. 2-Dehydro-3-deoxy-D-arabino-heptonate 7-phosphate phosphate-lyase (cyclyzing) (EC 4.2.3.4), encoded by AMETH_RS20815.
- 5-Dehydroquinate => H2O + 3-Dehydroshikimate in the cytosol. 3-Dehydroquinate hydro-lyase (EC 4.2.1.10), encoded by AMETH_RS20810.
- NAD + Pretyrosine => NADH + CO2 + L-Tyrosine in the cytosol. L-arogenate:NAD+ oxidoreductase (EC 1.3.1.43, 1.3.1.79), encoded by AMETH_RS01720.

Genes: AMETH_RS25440, AMETH_RS25435, AMETH_RS01720, AMETH_RS20820, AMETH_RS20815, AMETH_RS25455, AMETH_RS02950, AMETH_RS00255, AMETH_RS20905, AMETH_RS01005, AMETH_RS20825, AMETH_RS01435, AMETH_RS21900, AMETH_RS25710, AMETH_RS13465, AMETH_RS20810, AMETH_RS24555, AMETH_RS25360, AMETH_RS25445